# Fructose and mannose metabolism - Chlamydia trachomatis RC-L2(s)/46
KEGG pathway ctry00051
Organism: Chlamydia trachomatis RC-L2(s)/46 (Prokaryotes > Bacteria > Chlamydiota > Chlamydia)
Genes are placed on KEGG's reference pathway by orthology. The organism may not use every step.
Class: Metabolism > Carbohydrate metabolism

Reactions:
- D-Mannose 6-phosphate <=> D-Mannose 1-phosphate (R01818, EC 5.4.2.8). Catalysed by phosphomannomutase: CTRC46_01520.
- D-Fructose 6-phosphate => D-Fructose 1,6-bisphosphate. ATP + D-Fructose 6-phosphate <=> ADP + D-Fructose 1,6-bisphosphate (R00756, EC 2.7.1.11). Catalysed by 6-phosphofructokinase 1: CTRC46_01060.
- D-Fructose 6-phosphate <=> D-Fructose 1,6-bisphosphate. Diphosphate + D-Fructose 6-phosphate <=> Orthophosphate + D-Fructose 1,6-bisphosphate (R00764, EC 2.7.1.90). Catalysed by diphosphate-dependent phosphofructokinase: CTRC46_01070.
- D-Fructose 1,6-bisphosphate <=> D-Glyceraldehyde 3-phosphate. D-Fructose 1,6-bisphosphate <=> Glycerone phosphate + D-Glyceraldehyde 3-phosphate (R01068, EC 4.1.2.13). Catalysed by fructose-bisphosphate aldolase, class I: CTRC46_01110.
- D-Glyceraldehyde 3-phosphate <=> Glycerone phosphate (R01015, EC 5.3.1.1). Catalysed by triosephosphate isomerase (TIM): tpiA (CTRC46_01700).
- D-Fructose 1-phosphate <=> Glycerone phosphate + D-Glyceraldehyde (R02568, EC 4.1.2.13). Catalysed by fructose-bisphosphate aldolase, class I: CTRC46_01110.
